One subsystem of AGORA2 Blautia nov ERR2230061, a genome-scale metabolic model of Blautia nov ERR2230061, version 2.01: 53 reactions and 28 genes.

1. CDP-glycerol polyglycerophosphate glycerophosphotransferase
   N-Acetyl-beta-D-mannosaminyl-1,4-N-acetyl-D- glucosaminyldiphosphoundecaprenol + 45 CDPglycerol <-> 45 CMP + 45 H+ + Prenol-45n teichoic acid  (cytosol)
   Genes: unknown gene and (ERR2230061.contigs.RAST.CDS.793 or ERR2230061.contigs.RAST.CDS.1920)
   MetaNetX MNXR28650

2. D-alanine-polyphosphoribitol ligase
   45 D-alanine + 45 ATP + Prenol-45n teichoic acid -> 45 AMP + 45 H2O + 45 Diphosphate + Prenol-45n teichoic acid-alanine substituted  (cytosol)
   MetaNetX MNXR28649

3. Teichoic acid D-alanine substituted export
   Peptidoglycan polymer (n-1 subunits) + Prenol-45n teichoic acid-alanine substituted <-> glycerol teichoic acid (n=45), linked, D-ala substituted + Undecaprenyl phosphate  (cytosol)
   Genes: ERR2230061.contigs.RAST.CDS.4059 and (ERR2230061.contigs.RAST.CDS.4060 or ERR2230061.contigs.RAST.CDS.559 or ERR2230061.contigs.RAST.CDS.1964)
   MetaNetX MNXR28654

4. UDP-N-acetylglucosamine:undecaprenylphosphate N-acetylglucosamine -1-phosphate transferase, EC 2.7.8.33
   UDP-N-acetyl-alpha-D-glucosamine(2-) + Undecaprenyl phosphate -> UMP + Undecaprenyl diphospho N-acetyl-glucosamine  (cytosol)
   MetaNetX MNXR81467

5. Minor teichoic acid synthesis (n=30)
   H2O + 30 UDP-N-acetyl-D-galactosamine(2-) + 30 UDPglucose <-> minor teichoic acid (acetylgalactosamine glucose phosphate, n=30) + 30 UDP + 30 UMP  (cytosol)
   Genes: ERR2230061.contigs.RAST.CDS.1917 or ERR2230061.contigs.RAST.CDS.1918
   MetaNetX MNXR84311

6. phospho-N-acetylmuramoyl-pentapeptide-transferase (gamma-glutamate), EC 2.7.8.13
   UDP-N-acetylmuramoyl-L-alanyl-gamma-D-glutamyl-L-lysyl-D-alanyl-D-alanine + Undecaprenyl phosphate -> Undecaprenyl-diphospho-N-acetylmuramoyl-L-alanyl-gamma-D-glutamyl-L-lysyl-D-alanyl-D-alanine + UMP  (cytosol)
   Genes: ERR2230061.contigs.RAST.CDS.2028
   MetaNetX MNXR55822

7. UDP-N-acetylglucosamine-N-acetylmuramyl-(pentapeptide)pyrophosphoryl-undecaprenol N-acetylglucosamine transferase, EC 2.4.1.227
   Undecaprenyl-diphospho-N-acetylmuramoyl-L-alanyl-gamma-D-glutamyl-L-lysyl-D-alanyl-D-alanine + UDP-N-acetyl-alpha-D-glucosamine(2-) -> H+ + Undecaprenyl-diphospho-N-acetylmuramoyl-(N-acetylglucosamine)-L-alanyl-gamma-D-glutamyl-L-lysyl-D-alanyl-D-alanine + UDP  (cytosol)
   Genes: ERR2230061.contigs.RAST.CDS.3742
   MetaNetX MNXR55984

8. glutamine synthetase (uaaGgla), EC 6.3.1.2
   ATP + Ammonium + Undecaprenyl-diphospho-N-acetylmuramoyl-(N-acetylglucosamine)-L-alanyl-gamma-D-glutamyl-L-lysyl-D-alanyl-D-alanine -> ADP + H+ + phosphate + Undecaprenyl-diphospho-N-acetylmuramoyl-(N-acetylglucosamine)-L-alanyl-D-isoglutaminyl-L-lysyl-D-alanyl-D-alanine  (cytosol)
   Genes: ERR2230061.contigs.RAST.CDS.190
   MetaNetX MNXR83020

9. phospho-N-acetylmuramoyl-pentapeptide-transferase (meso-2,6-diaminopimelate), EC 2.7.8.13
   Undecaprenyl phosphate + UDP-N-acetylmuramoyl-L-alanyl-D-glutamyl-meso-2,6-diaminopimeloyl-D-alanyl-D-alanine -> Undecaprenyl-diphospho-N-acetylmuramoyl-L-alanyl-D-glutamyl-meso-2,6-diaminopimeloyl-D-alanyl-D-alanine + UMP  (cytosol)
   Genes: ERR2230061.contigs.RAST.CDS.2028
   MetaNetX MNXR4101

10. UDP-N-acetylglucosamine-N-acetylmuramyl-(pentapeptide)pyrophosphoryl-undecaprenol N-acetylglucosamine transferase, EC 2.4.1.227
   UDP-N-acetyl-alpha-D-glucosamine(2-) + Undecaprenyl-diphospho-N-acetylmuramoyl-L-alanyl-D-glutamyl-meso-2,6-diaminopimeloyl-D-alanyl-D-alanine -> H+ + Undecaprenyl-diphospho-N-acetylmuramoyl-(N-acetylglucosamine)-L-ala-D-glu-meso-2,6-diaminopimeloyl-D-ala-D-ala + UDP  (cytosol)
   Genes: ERR2230061.contigs.RAST.CDS.3742
   MetaNetX MNXR55985

11. glutamine synthetase (uaagmda), EC 6.3.1.2
   ATP + Ammonium + Undecaprenyl-diphospho-N-acetylmuramoyl-(N-acetylglucosamine)-L-ala-D-glu-meso-2,6-diaminopimeloyl-D-ala-D-ala -> ADP + H+ + phosphate + Undecaprenyl-diphospho-N-acetylmuramoyl-(N-acetylglucosamine)-L-alanyl-D-glutaminyl-meso-2,6-diaminopimeloyl-D-alanyl-D-alanine  (cytosol)
   Genes: ERR2230061.contigs.RAST.CDS.190
   MetaNetX MNXR83021

12. Peptidoglycan subunit synthesis
   Peptidoglycan polymer (n-1 subunits) + H+ + Undecaprenyl-diphospho-N-acetylmuramoyl-(N-acetylglucosamine)-L-ala-D-glu-meso-2,6-diaminopimeloyl-D-ala-D-ala -> Peptidoglycan polymer (n subunits) + CO2 + Undecaprenyl diphosphate  (cytosol)
   Genes: ERR2230061.contigs.RAST.CDS.423
   MetaNetX MNXR67415

13. undecaprenyl-diphosphatase, EC 3.6.1.27
   H2O + Undecaprenyl diphosphate -> H+ + phosphate + Undecaprenyl phosphate  (cytosol)
   Genes: ERR2230061.contigs.RAST.CDS.1476 or ERR2230061.contigs.RAST.CDS.4077
   MetaNetX MNXR55989

14. Teichoic acid glucose substituted export
   Peptidoglycan polymer (n-1 subunits) + Prenol-45n teichoic acid-glucose substituted <-> glycerol teichoic acid (n=45), linked, glucose substituted + Undecaprenyl phosphate  (cytosol)
   Genes: ERR2230061.contigs.RAST.CDS.4059 and (ERR2230061.contigs.RAST.CDS.559 or ERR2230061.contigs.RAST.CDS.4060 or ERR2230061.contigs.RAST.CDS.1964)
   MetaNetX MNXR28653

15. Teichoic acid unsubstituted export
   Peptidoglycan polymer (n-1 subunits) + Prenol-45n teichoic acid <-> glycerol teichoic acid (n=45), linked, unsubstituted + Undecaprenyl phosphate  (cytosol)
   Genes: ERR2230061.contigs.RAST.CDS.4059 and (ERR2230061.contigs.RAST.CDS.1964 or ERR2230061.contigs.RAST.CDS.559 or ERR2230061.contigs.RAST.CDS.4060)
   MetaNetX MNXR28652

16. Polyglycerol-phosphate alpha-glucosyltransferase
   Prenol-45n teichoic acid + 45 UDPglucose <-> 45 H+ + Prenol-45n teichoic acid-glucose substituted + 45 UDP  (cytosol)
   MetaNetX MNXR80491

17. glucosamine-1-phosphate N-acetyltransferase, EC 2.3.1.157
   Acetyl-CoA + D-Glucosamine 1-phosphate -> N-Acetyl-D-glucosamine 1-phosphate + CoA + H+  (cytosol)
   Genes: unknown gene and ERR2230061.contigs.RAST.CDS.3075
   MetaNetX MNXR2417

18. glutamine synthetase (uaaAgld), EC 6.3.1.2
   ATP + Ammonium + Undecaprenyl-diphospho-N-acetylmuramoyl-(N-acetylglucosamine)-L-alanyl-D-glutamyl-L-lysyl-D-alanyl-D-alanine -> ADP + H+ + phosphate + Undecaprenyl-diphospho-N-acetylmuramoyl-(N-acetylglucosamine)-L-alanyl-D-glutaminyl-L-lysyl-D-alanyl-D-alanine  (cytosol)
   Genes: ERR2230061.contigs.RAST.CDS.190
   MetaNetX MNXR83019

19. Hexadecanoyl(palmitoyl)-glycerol-3-phosphate O-acyltransferase
   Glycerol 3-phosphate + fa6coa,Iso-C16:0 CoA Isohexadecanoyl-CoA <-> 1-hexadecanoyl-sn-glycerol 3-phosphate + CoA  (cytosol)
   Genes: (ERR2230061.contigs.RAST.CDS.1425 or ERR2230061.contigs.RAST.CDS.1538) and ERR2230061.contigs.RAST.CDS.2272
   MetaNetX MNXR80496

20. isoheptadecanoyl-UDP-glucosyltransferase (monoglucosyl)
   1,2-Diisoheptadecanoyl-sn-glycerol + UDPglucose <-> H+ + Monoglucosyl-1,2 diisoheptadecanoylglycerol + UDP  (cytosol)
   Genes: ERR2230061.contigs.RAST.CDS.1426
   MetaNetX MNXR80528

21. isoheptadecanoyl-UDP-glucosyltransferase (diglucosyl)
   Monoglucosyl-1,2 diisoheptadecanoylglycerol + UDPglucose <-> Diglucosyl-1,2 diisoheptadecanoylglycerol + H+ + UDP  (cytosol)
   Genes: ERR2230061.contigs.RAST.CDS.1426
   MetaNetX MNXR80519

22. isoheptadecanoyl-lipoteichoic acid synthesis (n=24), linked, unsubstituted, EC 2.7.8.12
   24 CDPglycerol + Diglucosyl-1,2 diisoheptadecanoylglycerol <-> 24 CMP + 24 H+ + Isoheptadecanoyllipoteichoic acid (n=24), linked, unsubstituted  (cytosol)
   Genes: ERR2230061.contigs.RAST.CDS.1920 or ERR2230061.contigs.RAST.CDS.793
   MetaNetX MNXR28749

23. isopentadecanoyl-UDP-glucosyltransferase (monoglucosyl)
   1,2-Diisopentadecanoyl-sn-glycerol + UDPglucose <-> H+ + Monoglucosyl-1,2 diisopentadecanoylglycerol + UDP  (cytosol)
   Genes: ERR2230061.contigs.RAST.CDS.1426
   MetaNetX MNXR80531

24. isopentadecanoyl-UDP-glucosyltransferase (diglucosyl)
   Monoglucosyl-1,2 diisopentadecanoylglycerol + UDPglucose <-> Diglucosyl-1,2 diisopentadecanoylglycerol + H+ + UDP  (cytosol)
   Genes: ERR2230061.contigs.RAST.CDS.1426
   MetaNetX MNXR80522

25. isopentadecanoyl-lipoteichoic acid synthesis (n=24), linked, unsubstituted, EC 2.7.8.12
   24 CDPglycerol + Diglucosyl-1,2 diisopentadecanoylglycerol <-> 24 CMP + 24 H+ + Isopentadecanoyllipoteichoic acid (n=24), linked, unsubstituted  (cytosol)
   Genes: ERR2230061.contigs.RAST.CDS.1920 or ERR2230061.contigs.RAST.CDS.793
   MetaNetX MNXR28752

26. isotetradecanoyl-UDP-glucosyltransferase (monoglucosyl)
   1,2-Diisotetradecanoyl-sn-glycerol + UDPglucose <-> H+ + Monoglucosyl-1,2 diisotetradecanoylglycerol + UDP  (cytosol)
   Genes: ERR2230061.contigs.RAST.CDS.1426
   MetaNetX MNXR80530

27. isotetradecanoyl-UDP-glucosyltransferase (diglucosyl)
   Monoglucosyl-1,2 diisotetradecanoylglycerol + UDPglucose <-> Diglucosyl-1,2 diisotetradecanoylglycerol + H+ + UDP  (cytosol)
   Genes: ERR2230061.contigs.RAST.CDS.1426
   MetaNetX MNXR80521

28. isotetradecanoyl-lipoteichoic acid synthesis (n=24), linked, unsubstituted, EC 2.7.8.12
   24 CDPglycerol + Diglucosyl-1,2 diisotetradecanoylglycerol <-> 24 CMP + 24 H+ + Isotetradecanoyllipoteichoic acid (n=24), linked, unsubstituted  (cytosol)
   Genes: ERR2230061.contigs.RAST.CDS.1920 or ERR2230061.contigs.RAST.CDS.793
   MetaNetX MNXR28751

29. isohexadecanoyl-UDP-glucosyltransferase (monoglucosyl)
   1,2-Diisohexadecanoyl-sn-glycerol + UDPglucose <-> H+ + Monoglucosyl-1,2 diisohexadecanoylglycerol + UDP  (cytosol)
   Genes: ERR2230061.contigs.RAST.CDS.1426
   MetaNetX MNXR80533

30. isohexadecanoyl-UDP-glucosyltransferase (diglucosyl)
   Monoglucosyl-1,2 diisohexadecanoylglycerol + UDPglucose <-> Diglucosyl-1,2 diisohexadecanoylglycerol + H+ + UDP  (cytosol)
   Genes: ERR2230061.contigs.RAST.CDS.1426
   MetaNetX MNXR80524

31. isohexadecanoyl-lipoteichoic acid synthesis (n=24), linked, unsubstituted, EC 2.7.8.12
   24 CDPglycerol + Diglucosyl-1,2 diisohexadecanoylglycerol <-> 24 CMP + 24 H+ + Isohexadecanoyllipoteichoic acid (n=24), linked, unsubstituted  (cytosol)
   Genes: ERR2230061.contigs.RAST.CDS.793 or ERR2230061.contigs.RAST.CDS.1920
   MetaNetX MNXR28754

32. Myristoyl-UDP-glucosyltransferase monoglucosyl
   1,2-Diacyl-sn-glycerol (ditetradecanoyl, n-C14:0) + UDPglucose <-> H+ + Monoglucosyl-1,2 dimyristoylglycerol + UDP  (cytosol)
   Genes: ERR2230061.contigs.RAST.CDS.1426
   MetaNetX MNXR80526

33. Myristoyl-UDP-glucosyltransferase diglucosyl
   Monoglucosyl-1,2 dimyristoylglycerol + UDPglucose <-> Diglucosyl-1,2 dimyristoylglycerol + H+ + UDP  (cytosol)
   Genes: ERR2230061.contigs.RAST.CDS.1426
   MetaNetX MNXR80517

34. myristoyl-lipoteichoic acid synthesis (n=24), linked, unsubstituted, EC 2.7.8.12
   24 CDPglycerol + Diglucosyl-1,2 dimyristoylglycerol <-> 24 CMP + 24 H+ + Myristoyllipoteichoic acid (n=24), linked, unsubstituted  (cytosol)
   Genes: ERR2230061.contigs.RAST.CDS.1920 or ERR2230061.contigs.RAST.CDS.793
   MetaNetX MNXR28747

35. phosphoglucosamine mutase, EC 5.4.2.10
   D-Glucosamine 1-phosphate <-> D-Glucosamine 6-phosphate  (cytosol)
   Genes: ERR2230061.contigs.RAST.CDS.263
   MetaNetX MNXR4183

36. Palmitoyl-UDP-glucosyltransferase monoglucosyl
   1,2-Diacyl-sn-glycerol (dihexadecanoyl, n-C16:0) + UDPglucose <-> H+ + Monoglucosyl-1,2 dipalmitoylglycerol + UDP  (cytosol)
   Genes: ERR2230061.contigs.RAST.CDS.1426
   MetaNetX MNXR80525

37. Palmitoyl-UDP-glucosyltransferase diglucosyl
   Monoglucosyl-1,2 dipalmitoylglycerol + UDPglucose <-> Diglucosyl-1,2 dipalmitoylglycerol + H+ + UDP  (cytosol)
   Genes: ERR2230061.contigs.RAST.CDS.1426
   MetaNetX MNXR80516

38. palmitoyl-lipoteichoic acid synthesis (n=24), linked, unsubstituted, EC 2.7.8.12
   24 CDPglycerol + Diglucosyl-1,2 dipalmitoylglycerol <-> 24 CMP + 24 H+ + Palmitoyllipoteichoic acid (n=24), linked, unsubstituted  (cytosol)
   Genes: ERR2230061.contigs.RAST.CDS.793 or ERR2230061.contigs.RAST.CDS.1920
   MetaNetX MNXR28746

39. Stearoyl-glycerol-3-phosphate O-acyltransferase
   Glycerol 3-phosphate + Stearoyl-CoA (n-C18:0CoA) -> 1-octadecanoyl-sn-glycerol 3-phosphate + CoA  (cytosol)
   Genes: ERR2230061.contigs.RAST.CDS.2272 and (ERR2230061.contigs.RAST.CDS.1425 or ERR2230061.contigs.RAST.CDS.1538)
   MetaNetX MNXR92341

40. Stearoyl-UDP-glucosyltransferase monoglucosyl
   1,2-Diacyl-sn-glycerol (dioctadecanoyl, n-C18:0) + UDPglucose -> H+ + Monoglucosyl-1,2 distearoylglycerol + UDP  (cytosol)
   Genes: ERR2230061.contigs.RAST.CDS.1426
   MetaNetX MNXR94335

41. Stearoyl-UDP-glucosyltransferase diglucosyl
   Monoglucosyl-1,2 distearoylglycerol + UDPglucose -> Diglucosyl-1,2 distearoylglycerol + H+ + UDP  (cytosol)
   Genes: ERR2230061.contigs.RAST.CDS.1426
   MetaNetX MNXR80518

42. stearoyl-lipoteichoic acid synthesis (n=24), linked, unsubstituted, EC 2.7.8.12
   24 CDPglycerol + Diglucosyl-1,2 distearoylglycerol <-> 24 CMP + 24 H+ + Stearoyllipoteichoic acid (n=24), linked, unsubstituted  (cytosol)
   Genes: ERR2230061.contigs.RAST.CDS.793 or ERR2230061.contigs.RAST.CDS.1920
   MetaNetX MNXR28748

43. Tetradecanoyl-CoA(myristoyl)-glycerol-3-phosphate O-acyltransferase
   Glycerol 3-phosphate + Tetradecanoyl-CoA (n-C14:0CoA) <-> 1-tetradecanoyl-sn-glycerol 3-phosphate + CoA  (cytosol)
   Genes: ERR2230061.contigs.RAST.CDS.2272 and (ERR2230061.contigs.RAST.CDS.1425 or ERR2230061.contigs.RAST.CDS.1538)
   MetaNetX MNXR28660

44. DTDP-4-Dehydrorhamnose 3, 5-Epimerase, EC 5.1.3.13
   dTDP-4-dehydro-6-deoxy-alpha-D-glucose(2-) -> dTDP-4-dehydro-6-deoxy-L-mannose(2-)  (cytosol)
   Genes: ERR2230061.contigs.RAST.CDS.4058
   MetaNetX MNXR74752

45. anteisopentadecanoyl-lipoteichoic acid synthesis (n=24), linked, unsubstituted, EC 2.7.8.12
   24 CDPglycerol + Diglucosyl-1,2 dianteisopentadecanoylglycerol <-> Anteisopentadecanoyllipoteichoic acid (n=24), linked, unsubstituted + 24 CMP + 24 H+  (cytosol)
   Genes: ERR2230061.contigs.RAST.CDS.1920 or ERR2230061.contigs.RAST.CDS.793
   MetaNetX MNXR28753

46. anteisoheptadecanoyl-lipoteichoic acid synthesis (n=24), linked, unsubstituted, EC 2.7.8.12
   24 CDPglycerol + Diglucosyl-1,2 dianteisoheptadecanoylglycerol <-> Anteisoheptadecanoyllipoteichoic acid (n=24), linked, unsubstituted + 24 CMP + 24 H+  (cytosol)
   Genes: ERR2230061.contigs.RAST.CDS.1920 or ERR2230061.contigs.RAST.CDS.793
   MetaNetX MNXR28750

47. UDP-N-acetylenolpyruvoylglucosamine reductase, EC 1.1.1.158
   H+ + NADPH + UDP-N-acetyl-3-O-(1-carboxyvinyl)-D-glucosamine -> NADP+ + UDP-N-acetylmuramate  (cytosol)
   Genes: ERR2230061.contigs.RAST.CDS.399
   MetaNetX MNXR55988

48. UDP-N-acetylmuramoyl-L-alanine synthetase, EC 6.3.2.8
   L-alanine + ATP + UDP-N-acetylmuramate -> ADP + H+ + phosphate + UDP-N-acetylmuramoyl-L-alanine  (cytosol)
   Genes: ERR2230061.contigs.RAST.CDS.3725
   MetaNetX MNXR55986

49. UDP-N-acetylmuramoyl-L-alanyl-D-glutamate synthetase, EC 6.3.2.9
   ATP + D-Glutamate + UDP-N-acetylmuramoyl-L-alanine -> ADP + H+ + phosphate + UDP-N-acetylmuramoyl-L-alanyl-D-glutamate  (cytosol)
   Genes: ERR2230061.contigs.RAST.CDS.2029
   MetaNetX MNXR5205

50. UDP-N-acetylmuramoyl-L-alanyl-D-glutamyl-meso-2,6-diaminopimelate synthetase, EC 6.3.2.13
   meso-2,6-Diaminoheptanedioate + ATP + UDP-N-acetylmuramoyl-L-alanyl-D-glutamate -> ADP + H+ + phosphate + UDP-N-acetylmuramoyl-L-alanyl-D-gamma-glutamyl-meso-2,6-diaminopimelate  (cytosol)
   Genes: ERR2230061.contigs.RAST.CDS.2009
   MetaNetX MNXR5186

51. UDP-N-acetylmuramoyl-L-alanyl-D-glutamyl-meso-2,6-diaminopimeloyl-D-alanyl-D-alanine synthetase, EC 6.3.2.15
   D-Alanyl-D-alanine + ATP + UDP-N-acetylmuramoyl-L-alanyl-D-gamma-glutamyl-meso-2,6-diaminopimelate -> ADP + H+ + phosphate + UDP-N-acetylmuramoyl-L-alanyl-D-glutamyl-meso-2,6-diaminopimeloyl-D-alanyl-D-alanine  (cytosol)
   MetaNetX MNXR5251

52. Undecaprenyl diphosphate synthase, EC 2.5.1.31
   Farnesyl diphosphate + 8 Isopentenyl diphosphate -> 8 Diphosphate + Undecaprenyl diphosphate  (cytosol)
   Genes: ERR2230061.contigs.RAST.CDS.536
   MetaNetX MNXR55990

53. URFGTT, EC 2.1.1.-
   2-Octaprenyl-6-methoxy-1,4-benzoquinone + S-Adenosyl-L-methionine -> 2-Octaprenyl-3-methyl-6-methoxy-1,4-benzoquinone + S-Adenosyl-L-homocysteine + H+  (cytosol)
   Genes: ERR2230061.contigs.RAST.CDS.3041 or ERR2230061.contigs.RAST.CDS.120
   MetaNetX MNXR56039

Genes: ERR2230061.contigs.RAST.CDS.793, ERR2230061.contigs.RAST.CDS.1920, ERR2230061.contigs.RAST.CDS.3075, ERR2230061.contigs.RAST.CDS.190, ERR2230061.contigs.RAST.CDS.1425, ERR2230061.contigs.RAST.CDS.1538, ERR2230061.contigs.RAST.CDS.2272, ERR2230061.contigs.RAST.CDS.1426, ERR2230061.contigs.RAST.CDS.2028, ERR2230061.contigs.RAST.CDS.423, ERR2230061.contigs.RAST.CDS.263, ERR2230061.contigs.RAST.CDS.4058, ERR2230061.contigs.RAST.CDS.1917, ERR2230061.contigs.RAST.CDS.1918, ERR2230061.contigs.RAST.CDS.4059, ERR2230061.contigs.RAST.CDS.4060, ERR2230061.contigs.RAST.CDS.559, ERR2230061.contigs.RAST.CDS.1964, ERR2230061.contigs.RAST.CDS.2009, ERR2230061.contigs.RAST.CDS.3742, ERR2230061.contigs.RAST.CDS.2029, ERR2230061.contigs.RAST.CDS.3725, ERR2230061.contigs.RAST.CDS.399, ERR2230061.contigs.RAST.CDS.1476, ERR2230061.contigs.RAST.CDS.4077, ERR2230061.contigs.RAST.CDS.536, ERR2230061.contigs.RAST.CDS.3041, ERR2230061.contigs.RAST.CDS.120

Subsystem: Cell wall biosynthesis